Formaldehyde assimilation: Ribulose monophosphate pathway in Xylella fastidiosa 9a5c
Subsystem of Xylella_fastidiosa_9a5c_SEED_model (yw595/SEED), a genome-scale metabolic model of Xylella fastidiosa 9a5c. It holds 7 reactions and 6 genes.

reaction | equation | compartment | EC | gene rule | PMID
6-Phospho-D-gluconate hydro-lyase | 6-Phospho-D-gluconate => H2O + 2-Keto-3-deoxy-6-phosphogluconate | cytosol | 4.2.1.12 | peg.1059 | -
2-dehydro-3-deoxy-D-gluconate-6-phosphate | 2-Keto-3-deoxy-6-phosphogluconate <=> Pyruvate + Glyceraldehyde3-phosphate | cytosol | 4.1.2.-, 4.1.2.14 | peg.1058 | -
D-Fructose-1,6-bisphosphate D-glyceraldehyde-3-phosphate-lyase | D-fructose-1,6-bisphosphate <=> Glycerone-phosphate + Glyceraldehyde3-phosphate | cytosol | 4.1.2.13 | peg.823 | -
beta-D-Glucose 6-phosphate ketol-isomerase | beta-D-Glucose 6-phosphate <=> D-fructose-6-phosphate | cytosol | 5.3.1.9 | peg.232 | -
D-Glucose-6-phosphate ketol-isomerase | D-glucose-6-phosphate <=> D-fructose-6-phosphate | cytosol | 5.3.1.9 | peg.232 | -
L-Glutamine:D-fructose-6-phosphate aminotransferase (hexose | L-Glutamine + D-fructose-6-phosphate <=> L-Glutamate + D-Glucosamine phosphate | cytosol | 2.6.1.16 | peg.141 | -
D-Glucose-6-phosphate:NADP+ 1-oxoreductase | NADP + D-glucose-6-phosphate <=> NADPH + H+ + 6-phospho-D-glucono-1-5-lactone | cytosol | 1.1.1.363, 1.1.1.49 | peg.1062 | -